Glycine, serine, alanine, and threonine metabolism in Lactobacillus paracasei subsp paracasei ATCC 25302
Subsystem of AGORA2 Lactobacillus paracasei subsp paracasei ATCC 25302, a genome-scale metabolic model of Lactobacillus paracasei subsp paracasei ATCC 25302, version 2.01. It holds 14 reactions and 12 genes.
Reactions are grouped by the subsystem they have in other AGORA2 strains.

reaction | equation | compartment | EC | gene rule | PMID
L-2-amino-3-oxobutanoate decarboxylation (spontaneous) | L-2-amino-3-oxobutanoic acid + H+ => ammonioacetone + CO2 | cytoplasm | 1.1.1.381 | - | -
aspartate kinase, irreversible | L-aspartate + ATP => 4-Phospho-L-aspartate + ADP | cytoplasm | - | 525337.3.1286.peg or 525337.3.1773.peg | -
aspartate-semialdehyde dehydrogenase | L-Aspartate 4-semialdehyde + NADP+ + phosphate <=> 4-Phospho-L-aspartate + H+ + NADPH | cytoplasm | 1.2.1.11 | 525337.3.1771_2.peg | -
glycine cleavage complex | S-Aminomethyldihydrolipoylprotein + 5,6,7,8-Tetrahydrofolate => Dihydrolipolprotein + 5,10-Methylenetetrahydrofolate + Ammonium | cytoplasm | 2.1.2.10 | 525337.3.peg.286 | -
glycine-cleavage complex | Dihydrolipolprotein + NAD+ => H+ + Lipoylprotein + NADH | cytoplasm | 1.8.1.4 | 525337.3.peg.286 or 525337.3.peg.286 | -
Glycine Hydroxymethyltransferase, Reversible | L-serine + 5,6,7,8-Tetrahydrofolate <=> Glycine + H2O + 5,10-Methylenetetrahydrofolate | cytoplasm | 2.1.2.1 | 525337.3.301.peg | -
glycerate dehydrogenase | H+ + 3-hydroxypyruvate + NADH <=> D-glycerate + NAD+ | cytoplasm | 1.1.1.29 | 525337.3.peg.2681 | -
Glycerate dehydrogenase (NADP) | H+ + 3-hydroxypyruvate + NADPH <=> D-glycerate + NADP+ | cytoplasm | 1.1.1.79, 1.1.1.81 | 525337.3.peg.2681 | -
homoserine dehydrogenase (NADH) | L-homoserine + NAD+ <=> L-Aspartate 4-semialdehyde + H+ + NADH | cytoplasm | 1.1.1.3 | 525337.3.1287.peg | -
homoserine dehydrogenase (NADPH) | L-homoserine + NADP+ <=> L-Aspartate 4-semialdehyde + H+ + NADPH | cytoplasm | 1.1.1.3 | 525337.3.1287.peg | -
homoserine kinase | ATP + L-homoserine => ADP + H+ + O-phosphonato-L-homoserine(2-) | cytoplasm | 2.7.1.39 | 525337.3.1289_6.peg | -
Threonine Synthase | H2O + O-phosphonato-L-homoserine(2-) => phosphate + L-threonine | cytoplasm | 4.2.3.1 | 525337.3.1288.peg | -
L-Threonine Deaminase | L-threonine => 2-Oxobutanoate + Ammonium | cytoplasm | 4.3.1.19 | 525337.3.1606_2.peg | -
3-Phospho-D-glycerateNAD+ 2-oxidoreductase | 3-Phospho-D-glycerate + NAD+ <=> 3-phosphonatooxypyruvate(3-) + H+ + NADH | cytoplasm | 1.1.1.95 | 525337.3.1013.peg or 525337.3.1119.peg | -